Xylan Metabolism in an organism or community that the file does not name
Subsystem of SRR9220133.asm1 (Gibbons-Lab/2021_microbiome_course_data), a genome-scale metabolic model of an organism or community that the file does not name. It holds 4 reactions and 1 gene.
The model file names no subsystems; reactions are grouped by the subsystem or pathway that their identifiers have in BiGG, VMH, KEGG or MetaCyc, so a group may be only a fragment of its pathway.

reaction | equation | compartment | EC | gene rule | PMID
GLCURS1: Alpha-glucuronidase, de-branching xylan | H2O + Xylan (4 backbone units, 1 glcur side chain) <=> D-Glucuronate + Xylotetraose | cytosol | - | - | -
XYLOS1: Exo-xylosidase | 3 H2O + Xylotetraose <=> 4 D-Xylose | cytosol | - | k141_115_79 | -
XYLOS2: Exo-xylosidase | 2 H2O + Xylotriose <=> 3 D-Xylose | cytosol | - | k141_115_79 | -
XYLOS3: Exo-xylosidase | H2O + Xylobiose <=> 2 D-Xylose | cytosol | - | k141_115_79 | -